One subsystem of allWorkspace (diCenzo-GC/Tn-Core), a genome-scale metabolic model of an organism or community that the file does not name: 12 reactions and 10 genes.
The model file names no subsystems; reactions are grouped by the subsystem or pathway that their identifiers have in BiGG, VMH, KEGG or MetaCyc, so a group may be only a fragment of its pathway.

- NADP + Isocitrate <=> H+ + NADPH + Oxalosuccinate in the cytosol. Isocitrate:NADP+ oxidoreductase (decarboxylating) (EC 1.1.1.42), encoded by smc00480. PROTEIN_ASSOCIATION:icd;KEGG_RID:R01899;PROTEIN_CLASS:1.1.1.42
- H+ + Oxalosuccinate => CO2 + 2-Oxoglutarate in the cytosol. Oxalosuccinate:NADP+ oxidoreductase (decarboxylating) (EC 1.1.1.42, 4.1.1.-), encoded by smc00480. PROTEIN_ASSOCIATION:icd;KEGG_RID:R00268;PROTEIN_CLASS:1.1.1.42
- H+ + 2-Oxoglutarate + TPP => CO2 + 3-Carboxy-1-hydroxypropyl-ThPP in the cytosol. 2-Oxoglutarate:Thiamin diphosphate 2-oxidoreductase(decarboxylating (EC 1.2.4.2), encoded by smc02482. PROTEIN_ASSOCIATION:sucA;KEGG_RID:R00621;PROTEIN_CLASS:1.2.4.2
- Lipoamide + 3-Carboxy-1-hydroxypropyl-ThPP => TPP + S-Succinyldihydrolipoamide in the cytosol. 3-Carboxy-1-hydroxypropyl-ThPP:lipoamde (EC 1.2.4.2), encoded by smc02482. PROTEIN_ASSOCIATION:sucA;KEGG_RID:R03316;PROTEIN_CLASS:1.2.4.2
- Dihydrolipoamide + Succinyl-CoA <=> CoA + S-Succinyldihydrolipoamide in the cytosol. succinyl-CoA:enzyme N6-(dihydrolipoyl)lysine S-succinyltransferase (EC 2.3.1.61), encoded by smc02483 and smc02482. PROTEIN_ASSOCIATION:(sucB and sucA);KEGG_RID:R02570;PROTEIN_CLASS:2.3.1.61
- NAD + L-Malate <=> H+ + NADH + Oxaloacetate in the cytosol. (S)-malate:NAD+ oxidoreductase (EC 1.1.1.299, 1.1.1.37), encoded by smc02479. PROTEIN_ASSOCIATION:mdh;KEGG_RID:R00342;PROTEIN_CLASS:1.1.1.37
- Acetyl-CoA + H2O + Oxaloacetate => H+ + CoA + Citrate in the cytosol. Citrate oxaloacetate-lyase ((pro-3S)-CH2COO- -> acetyl-CoA) (EC 2.3.3.1, 2.3.3.16, 2.3.3.3), encoded by smc02087. PROTEIN_ASSOCIATION:gltA;KEGG_RID:R00351;PROTEIN_CLASS:2.3.3.1
- Citrate <=> H2O + cis-Aconitate in the cytosol. citrate hydro-lyase (EC 4.2.1.3, 4.2.1.4), encoded by smc03846. PROTEIN_ASSOCIATION:acnA;KEGG_RID:R01325;PROTEIN_CLASS:4.2.1.3
- Isocitrate <=> H2O + cis-Aconitate in the cytosol. isocitrate hydro-lyase (EC 4.2.1.3), encoded by smc03846. PROTEIN_ASSOCIATION:acnA;KEGG_RID:R01900;PROTEIN_CLASS:4.2.1.3
- ATP + H2CO3 + Pyruvate <=> H+ + ADP + Phosphate + Oxaloacetate in the cytosol. Pyruvate:carbon-dioxide ligase (ADP-forming) (EC 6.4.1.1), encoded by smc03895. PROTEIN_ASSOCIATION:pyc;KEGG_RID:R00344;PROTEIN_CLASS:6.4.1.1
- L-Malate <=> Fumarate + H2O in the cytosol. (S)-Malate hydro-lyase (EC 4.2.1.2), encoded by smc00149. PROTEIN_ASSOCIATION:fumC;KEGG_RID:R01082;PROTEIN_CLASS:4.2.1.2
- ATP + CoA + Succinate <=> ADP + Phosphate + Succinyl-CoA in the cytosol. Succinate:CoA ligase (ADP-forming) (EC 6.2.1.5), encoded by smc02480 and smc02481. PROTEIN_ASSOCIATION:(sucC and sucD);KEGG_RID:R00405;PROTEIN_CLASS:6.2.1.4

Genes: smc00480, smc02479, smc03846, smc02482, smc00149, smc02087, smc02480, smc02481, smc03895, smc02483

Subsystem: Citrate cycle (TCA cycle)